One subsystem of Escherichia_6 (cgj-tang/MAMBO_MCMC_run), a genome-scale metabolic model of an organism or community that the file does not name: 4 reactions and 5 genes.
The model file names no subsystems; reactions are grouped by the subsystem or pathway that their identifiers have in BiGG, VMH, KEGG or MetaCyc, so a group may be only a fragment of its pathway.

1. thiosulfate:cyanide sulfurtranserase, EC 2.8.1.1
   HCN + H2S2O3 <=> Sulfite + Thiocyanate  (cytosol_0)
   Genes: kb|g.3205.peg.3312

2. hydrogen-sulfide:NADP+ oxidoreductase, EC 1.8.1.2, 1.8.2.2
   3 H2O + 3 NADP + H2S <=> 3 NADPH + 4 H+ + Sulfite  (cytosol_0)
   Genes: (kb|g.3205.peg.2224) and (kb|g.3205.peg.2003)

3. adenosine 3',5'-bisphosphate,sulfite:oxidized-thioredoxin oxidoreductase, EC 1.8.4.8
   3-phosphoadenylylsulfate + trdrd => Adenosine 3-5-bisphosphate + Sulfite + trdox  (cytosol_0)
   Genes: (kb|g.3205.peg.2347) and unknown gene

4. FMNH2-dependent monooxygenase (methanesulfonate), EC 1.14.14.34
   O2 + FMNH2 + methanesulfonate => H2O + FMN + Formaldehyde + Sulfite  (cytosol_0)
   Genes: kb|g.3205.peg.2511

Subsystem: Sulfur metabolism